Nucleotides in an organism or community that the file does not name
Subsystem of bin.2.orig (franciscozorrilla/metaGEM), a genome-scale metabolic model of an organism or community that the file does not name. It holds 3 reactions.
The model file names no subsystems; reactions are grouped by the subsystem or pathway that their identifiers have in BiGG, VMH, KEGG or MetaCyc, so a group may be only a fragment of its pathway.

reaction | equation | compartment | EC | gene rule | PMID
Adenylate kinase | CMP + CTP ⇌ 2 CDP | cytosol | - | - | -
Adenylate kinase | CTP + DCMP ⇌ CDP + DCDP | cytosol | - | - | -
Sulfate adenylyltransferase | ATP + H+ + Sulfate → Adenosine 5'-phosphosulfate + Diphosphate | cytosol | 2.7.7.4 | - | -